One subsystem of AGORA2 Mycobacterium abscessus 3A 0122 S, a genome-scale metabolic model of Mycobacterium abscessus 3A 0122 S, version 2.01: 11 reactions and 12 genes.
Reactions are grouped by the subsystem they have in other AGORA2 strains.

1. 4-hydroxy-tetrahydrodipicolinate synthase
   L-Aspartate 4-semialdehyde + Pyruvate <-> 4-hydroxy-tetrahydrodipicolinate + Water + proton  (cytoplasm)
   Genes: 1001716.3.2779.peg or 1001716.3.594.peg

2. 4-hydroxy-tetrahydrodipicolinate reductase
   4-hydroxy-tetrahydrodipicolinate + proton + Nicotinamide adenine dinucleotide - reduced <-> Water + Nicotinamide adenine dinucleotide + 2,3,4,5-Tetrahydrodipicolinate  (cytoplasm)
   Genes: 1001716.3.2790.peg

3. tetrahydrodipicolinate succinylase, EC 2.3.1.117
   Water + Succinyl-CoA + 2,3,4,5-Tetrahydrodipicolinate -> Coenzyme A + N-Succinyl-2-L-amino-6-oxoheptanedioate  (cytoplasm)
   Genes: 1001716.3.885.peg

4. succinyldiaminopimelate transaminase, EC 2.6.1.17
   2-Oxoglutarate + N-Succinyl-LL-2,6-diaminoheptanedioate <-> L-glutamate + N-Succinyl-2-L-amino-6-oxoheptanedioate  (cytoplasm)
   Genes: 1001716.3.878_9.peg

5. Acetyl-L,L-diaminopimelate aminotransferase, EC 2.6.1.-
   2-Oxoglutarate + N6-Acetyl-LL-2,6-diaminoheptanedioate <-> N Acetyl L 2 amino 6 oxopimelate + L-glutamate  (cytoplasm)
   Genes: 1001716.3.4823.peg

6. N-acetyl-L,L-diaminopimelate deacetylase, EC 3.5.1.47
   Water + N6-Acetyl-LL-2,6-diaminoheptanedioate <-> LL-2,6-Diaminoheptanedioate + Acetate  (cytoplasm)
   Genes: 1001716.3.2736_17.peg

7. diaminopimelate epimerase, EC 5.1.1.7
   LL-2,6-Diaminoheptanedioate <-> meso-2,6-Diaminoheptanedioate  (cytoplasm)
   Genes: HK02_RS11990

8. L-Lysine:oxygen 2-oxidoreductase (decarboxylating)
   L-lysine + O2 -> 5-Aminopentanamide + Carbon dioxide + Water  (cytoplasm)
   Genes: HK02_RS06940

9. 5-Aminopentanamide amidohydrolase, EC 3.5.1.30
   5-Aminopentanamide + Water -> 5-Aminopentanoate + Ammonium  (cytoplasm)
   Genes: HK02_RS06945

10. lysine decarboxylase, EC 4.1.1.18
   proton + L-lysine -> 1,5-Diaminopentane + Carbon dioxide  (cytoplasm)
   Genes: HK02_RS14875

11. succinyl-diaminopimelate desuccinylase, EC 3.5.1.18
   Water + N-Succinyl-LL-2,6-diaminoheptanedioate -> LL-2,6-Diaminoheptanedioate + Succinate  (cytoplasm)
   Genes: 1001716.3.886.peg

Genes: 1001716.3.2790.peg, 1001716.3.2779.peg, 1001716.3.594.peg, 1001716.3.4823.peg, HK02_RS06945, 1001716.3.2736_17.peg, HK02_RS11990, HK02_RS06940, HK02_RS14875, 1001716.3.886.peg, 1001716.3.878_9.peg, 1001716.3.885.peg

Subsystem: Lysine metabolism